One subsystem of AGORA2 Pseudomonas aeruginosa 39016, a genome-scale metabolic model of Pseudomonas aeruginosa 39016, version 2.01: 17 reactions and 34 genes.
Reactions are grouped by the subsystem they have in other AGORA2 strains.

1. ATP:erythritol 4-phosphotransferase
   ATP + Erythritol <=> ADP + D-Erythritol 4-phosphate  (cytoplasm)
   Genes: PA39016_RS20665 or WP_003092161.1 or PA39016_RS20650 or WP_003092168.1 or WP_003087165.1

2. D-Fructose 1-Phosphate D-Glyceraldehyde-3-Phosphate-Lyase, EC 4.1.2.13
   D-Fructose 1-phosphate <=> Dihydroxyacetone phosphate + D-Glyceraldehyde  (cytoplasm)
   Genes: PA39016_RS02830

3. Rhamnulose-1-phosphate aldolase, EC 4.1.2.19
   L-Rhamnulose 1-phosphate <=> Dihydroxyacetone phosphate + (S)-lactaldehyde  (cytoplasm)
   Genes: PA39016_RS14870 or PA39016_RS20825

4. Fructose-2, 6-Bisphosphate 2-Phosphatase, EC 3.1.3.46
   beta-D-fructofuranose 2,6-bisphosphate(4-) + H2O => D-Fructose 6-phosphate + phosphate  (cytoplasm)
   Genes: WP_003083616.1

5. ADP:D-fructose-6-phosphate 1-phosphotransferase
   ADP + D-Fructose 6-phosphate <=> AMP + D-Fructose 1,6-bisphosphate + H+  (cytoplasm)
   Genes: PA39016_RS10485 or WP_003088307.1

6. D-Fructose-6-phosphate D-erythrose-4-phosphate-lyase, EC 4.1.2.22
   D-Fructose 6-phosphate + phosphate => Acetyl phosphate + D-Erythrose 4-phosphate + H2O  (cytoplasm)
   Genes: PA39016_RS14870 or PA39016_RS20825

7. mannitol-1-phosphate 5-dehydrogenase, EC 1.1.1.17
   D-Mannitol 1-phosphate + NAD+ <=> D-Fructose 6-phosphate + H+ + NADH  (cytoplasm)

8. Mannose-6-Phosphate Isomerase, EC 5.3.1.8
   D-Mannose 6-phosphate <=> D-Fructose 6-phosphate  (cytoplasm)
   Genes: PA39016_RS31320 or PA39016_RS13890 or PA39016_RS20490 or PA39016_RS12585

9. mannose-1-phosphate guanylyltransferase, EC 2.7.7.13
   GTP + H+ + D-Mannose 1-phosphate => GDP-alpha-D-mannose(2-) + Diphosphate  (cytoplasm)
   Genes: WP_003085095.1 or WP_003085095.1

10. GDP-D-mannose:NAD+ 6-oxidoreductase, EC 1.1.1.132
   GDP-alpha-D-mannose(2-) + H2O + 2 NAD+ <=> GDP-D-mannuronate + 3 H+ + 2 NADH  (cytoplasm)
   Genes: PA39016_RS20435 or WP_003110461.1 or WP_003110461.1 or PA39016_RS20435

11. GDP-D-Mannose Dehydratase, EC 4.2.1.47
   GDP-alpha-D-mannose(2-) => GDP-4-dehydro-6-deoxy-alpha-D-mannose(2-) + H2O  (cytoplasm)
   Genes: WP_003096890.1 or PA39016_RS31325 or PA39016_RS31330

12. Mannose-1-Phosphate Guanylyltransferase (GDP), EC 2.7.7.22
   GDP + H+ + D-Mannose 1-phosphate => GDP-alpha-D-mannose(2-) + phosphate  (cytoplasm)
   Genes: PA39016_RS31320 or PA39016_RS12585 or PA39016_RS20490 or PA39016_RS20490 or PA39016_RS12585 or PA39016_RS31320

13. D-mannitol dehydrogenase, EC 1.1.1.67, 1.1.1.11
   D-Mannitol + NAD+ <=> D-Fructose + H+ + NADH  (cytoplasm)
   Genes: PA39016_RS13115 or WP_003089448.1

14. Hexokinase (D-Fructose:ATP), EC 2.7.1.1, 2.7.1.4
   ATP + D-Fructose => ADP + D-Fructose 6-phosphate + H+  (cytoplasm)
   Genes: WP_003089451.1 or PA39016_RS13125

15. xylose isomerase, EC 5.3.1.5
   D-glucose <=> D-Fructose  (cytoplasm)
   Genes: WP_003095158.1 or PA39016_RS27415

16. Phosphomannomutase, EC 5.4.2.8
   D-Mannose 1-phosphate <=> D-Mannose 6-phosphate  (cytoplasm)
   Genes: PA39016_RS30640 or PA39016_RS17240

17. salicylaldehyde:NAD+ oxidoreductase
   H2O + NAD+ + Salicylaldehyde <=> 2 H+ + NADH + Salicylic acid, o-Hydroxybenzoic acid  (cytoplasm)
   Genes: PA39016_RS18245 or PA39016_RS19340 or WP_003111187.1 or WP_003091393.1 or WP_003084487.1

Subsystem: Fructose and mannose metabolism